AGORA2 Escherichia coli KTE53, a genome-scale metabolic model of Escherichia coli KTE53: subsystems with one or two reactions

Toluene degradation
- (Hydroxymethylphenyl)succinyl-CoA + Nicotinamide adenine dinucleotide ⇌ Benzoylsuccinyl-CoA + proton + Nicotinamide adenine dinucleotide - reduced in the cytosol. (3S)-3-Hydroxyacyl-CoA:NAD+ oxidoreductase, encoded by A1SE_RS20310 or A1SE_RS07995.
- 4-Methylmuconolactone ⇌ 3-Methylmuconolactone in the cytosol. 4-Carboxymethyl-4-methylbut-2-en-1,4-olide methylmutase, encoded by WP_001304818.1.

Carbon fixation pathways in prokaryotes
- 3-hydroxypropanoyl-CoA(4-) ⇌ Water + acryloyl-CoA(4-) in the cytosol. 3-Hydroxypropionyl-CoA hydro-lyase, encoded by (WP_001059069.1 or A1SE_RS07995 or A1SE_RS20310) or (A1SE_RS10780 or WP_001069461.1).

Glycine, serine and threonine metabolism
- 2-Aminobut-2-enoate + Water ⇌ 2-Oxobutanoate + Ammonium in the cytosol. 2-Aminobut-2-enoate aminohydrolase (spontaneous), encoded by A1SE_RS10455.

Ether lipid metabolism
- Acyl coenzyme A + 1-Alkenylglycerophosphocholine ⇌ Choline plasmalogen + Coenzyme A + proton in the cytosol. Acyl-CoA:1-O-alk-1-enyl-glycero-3-phosphocholine 2-O-acyltransferase, encoded by WP_001213845.1.

Atrazine degradation
- Biuret + Water ⇌ Allophanate + Ammonium in the cytosol. biuret amidohydrolase, encoded by WP_000114984.1 or A1SE_RS02580.
- Biuret + Water + proton ⇌ Carbon dioxide + Ammonium + Urea in the cytosol. Biuret amidohydrolase, encoded by A1SE_RS02580 or WP_000114984.1.

Transport, extracellular
- Benzamide [extracellular space] ⇌ Benzamide [periplasm]. Benzamide diffusion extracellular to periplasm, no gene assigned.

C5-branched dibasic acid metabolism
- (3S)-Citryl-CoA ⇌ Acetyl-CoA + proton + Oxaloacetate in the cytosol. (3S)-citryl-CoA oxaloacetate-lyase (acetyl-CoA-forming), encoded by WP_000478680.1 or A1SE_RS14485.

Oxidative phosphorylation
- 2 Ferrocytochrome C + Hydrogen peroxide + 2 proton → 2 Ferricytochrome c + 2 Water in the cytosol. Cytochrome c peroxidase (EC 1.11.1.5), encoded by WP_000784838.1.
- Water + Diphosphate → proton + 2 hydrogenphosphate in the cytosol. Inorganic Diphosphatase (EC 3.6.1.1), encoded by A1SE_RS22710 or WP_000055072.1.

Biosynthesis of siderophore group nonribosomal peptides
- Water + Isochorismate → 2,3-Dihydro-2,3-dihydroxybenzoate + Pyruvate in the cytosol. isochorismatase (EC 3.3.2.1), encoded by A1SE_RS17870 or (A1SE_RS20420 or WP_001007140.1 or WP_000891621.1).
- 2,3-Dihydro-2,3-dihydroxybenzoate + Nicotinamide adenine dinucleotide ⇌ 2,3-Dihydroxybenzoate + proton + Nicotinamide adenine dinucleotide - reduced in the cytosol. 2,3-dihydro-2,3-dihydroxybenzoate dehydrogenase (EC 1.3.1.28), encoded by A1SE_RS17865.

Nicotine degradation
- 2,3-Dimethylmalate ⇌ Propionate + Pyruvate in the cytosol. 2,3-Dimethylmalate pyruvate-lyase, encoded by WP_000639996.1.

Diterpenoid biosynthesis
- 2-Oxoglutarate + Gibberellin A9 + O2 ⇌ Carbon dioxide + Gibberellin A4 + Succinate in the cytosol. (Gibberellin-9),2-oxoglutarate:oxygen oxidoreductase (3beta-hydroxylating), encoded by WP_000004079.1.
- 2-Oxoglutarate + Gibberellin 20 + O2 → Carbon dioxide + Gibberellin 1 + Succinate in the cytosol. (Gibberellin-20),2-oxoglutarate:oxygen oxidoreductase (3beta-hydroxylating), encoded by WP_000004079.1.

Heparan sulfate degradation
- Water + Lactulose → D-Fructose + D-Galactose in the cytosol. B-galactosidase (Lactulose), encoded by 1182660.3.796_12.peg.

tRNA Charging
- L-Glutamyl-tRNA(Glu) + proton + Nicotinamide adenine dinucleotide phosphate - reduced → L-Glutamate 1-semialdehyde + Nicotinamide adenine dinucleotide phosphate + tRNA (Glu) in the cytosol. glutamyl-tRNA reductase (EC 1.2.1.70), encoded by A1SE_RS13705 or WP_000173201.1.
- ATP + L-glutamate + tRNA (Glu) → AMP + L-Glutamyl-tRNA(Glu) + Diphosphate in the cytosol. Glutamyl-tRNA synthetase (EC 6.1.1.17), encoded by A1SE_RS07765.

Glycosphingolipid metabolism
- gibberellin A1(1-) + Water → GA2 + D-Galactose in the cytosol. Beta-Galactosidase (EC 3.2.1.23), encoded by WP_000177874.1 or A1SE_RS18845.

Arachidonic acid metabolism
- 5(S)-HPETE(1-) + 2 Reduced glutathione → 5(S)-HETE + Oxidized glutathione + Water in the cytosol. Glutathione Peroxidase (EC 1.11.1.9), encoded by A1SE_RS11440 or WP_001154183.1.

Bile acid synthesis
- 3a,7a-Dihydroxy-5b-24-oxocholestanoyl-CoA + Coenzyme A → chenodeoxycholoyl coenzyme a + Propanoyl-CoA in the cytosol. Propanoyl Coenzyme A C-Acyltransferase cytosolic, encoded by WP_001298545.1 or A1SE_RS18855.
- Nicotinamide adenine dinucleotide + 5beta-cholestane-3alpha,7alpha,26-triol ⇌ proton + Nicotinamide adenine dinucleotide - reduced + 3alpha,7alpha-dihydroxy-5beta-cholestan-26-al in the cytosol. Alcohol Dehydrogenase Bile Acid Biosynthesis, encoded by A1SE_RS20145 or WP_000234746.1 or A1SE_RS01030 or A1SE_RS22510 or A1SE_RS17490 or WP_001528388.1 or A1SE_RS12645 or WP_000737369.1 or A1SE_RS13535 or A1SE_RS18905.

Histone phosphorylation
- Protein serine ⇌ [Protein]-D-serine in the cytosol. [Protein]-L-serine epimerase, encoded by WP_001529515.1 or A1SE_RS19670.
- ATP + Protein histidine → ADP + proton + Protein N-pros-phosphohistidine in the cytosol. ATP:protein-L-histidine N(pi)-phosphotransferase, encoded by A1SE_RS08205 or WP_000095707.1 or A1SE_RS03395.

Limonene and pinene degradation
- cis-2-Methyl-5-isopropylhexa-2,5-dienal + Water + Nicotinamide adenine dinucleotide ⇌ cis-2-Methyl-5-isopropylhexa-2,5-dienoic acid + 2 proton + Nicotinamide adenine dinucleotide - reduced in the cytosol. cis-2-Methyl-5-isopropylhexa-2,5-dienal dehydrogenase, encoded by WP_000799949.1 or A1SE_RS01825 or WP_001289179.1.
- Water + Nicotinamide adenine dinucleotide + trans-2-Methyl-5-isopropylhexa-2,5-dienal ⇌ 2 proton + Nicotinamide adenine dinucleotide - reduced + trans-2-Methyl-5-isopropylhexa-2,5-dienoic acid in the cytosol. trans-2-Methyl-5-isopropylhexa-2,5-dienal dehydrogenase, encoded by WP_001289179.1 or A1SE_RS01825 or WP_000799949.1.

Naphthalene degradation
- 2-Methylnaphthalene + Fumarate → Naphthyl-2-methyl-succinic acid in the cytosol. Spore photoproduct lyase (EC 4.1.99.-), encoded by WP_001076989.1.
- Naphthyl-2-methyl-succinic acid + Succinyl-CoA ⇌ Naphthyl-2-methyl-succinyl-CoA + Succinate in the cytosol. Acetyl-CoA:acetoacetyl-CoA transferase, alpha subunit (EC 2.8.3.8) (EC 2.8.3.-), encoded by (A1SE_RS11525 or A1SE_RS23695 or A1SE_RS08550) and (A1SE_RS23695 or A1SE_RS11525 or A1SE_RS08555).

D-Arginine and D-ornithine metabolism
- Ornithine ⇌ D-ornithinium(1+) in the cytosol. Ornithine racemase, encoded by A1SE_RS07995 or A1SE_RS20310.

Cyanoamino acid metabolism
- (Z)-Phenylacetaldehyde oxime ⇌ Benzyl cyanide + Water in the cytosol. (Z)-phenylacetaldehyde-oxime hydro-lyase, encoded by A1SE_RS23680 or A1SE_RS13825.

CoA catabolism
- Water + pantetheine → cysteaminium + (R)-Pantothenate in the cytosol. (R)-Pantetheine Amidohydrolase (EC 3.5.1.92), encoded by A1SE_RS11290 or WP_000368521.1.
- N-[(R)-pantothenoyl]-L-cysteinate + ATP ⇌ N-((R)-4-Phosphopantothenoyl)-L-cysteine + ADP + proton in the cytosol. ATP:Pantothenate 4-Phosphotransferase (EC 2.7.1.33), encoded by A1SE_RS19630.

Lipoate metabolism
- ATP + Lipoate ⇌ lipoyl-AMP(1-) + Diphosphate in the cytosol. RE1944 (EC 2.3.1.65), encoded by A1SE_RS21920 or A1SE_RS21915.

Isoquinoline alkaloid biosynthesis
- 1,2-Dehydroreticulinium + Nicotinamide adenine dinucleotide phosphate - reduced ⇌ Nicotinamide adenine dinucleotide phosphate + (R)-Reticuline in the cytosol. (R)-reticuline:NADP+ oxidoreductase, encoded by A1SE_RS01445.
- S-Adenosyl-L-methionine + Phospholipid olefinic fatty acid ⇌ S-Adenosyl-L-homocysteine + proton + Phospholipid methylene fatty acid in the cytosol. S-Adenosyl-L-methionine:unsaturated-phospholipid methyltransferase, encoded by A1SE_RS20365.

Carbon fixation in photosynthetic organisms
- Water + Sedoheptulose 1,7-bisphosphate → hydrogenphosphate + Sedoheptulose 7-phosphate in the cytosol. Sedoheptulose 1,7-bisphosphate 1-phosphohydrolase, encoded by A1SE_RS09510.

Selenoamino acid metabolism
- Water + Se-Adenosylselenohomocysteine → Adenosine + Selenohomocysteine in the cytosol. Se-Adenosylselenohomocysteine Hydrolase (EC 3.3.1.1), encoded by WP_000891621.1 or A1SE_RS20420 or WP_001007140.1.
- ATP + Water + Selenide → AMP + hydrogenphosphate + Selenophosphate in the cytosol. Selenophosphate Synthase (EC 2.7.9.3), encoded by A1SE_RS11180 or (WP_001304310.1 or WP_000371928.1).